model_Lplantarum_sampler (BioSystemsUM/merlinv4_paper): genome-scale metabolic model of Lactiplantibacillus plantarum WCFS1
File Lplantarum.xml in the GitHub repository BioSystemsUM/merlinv4_paper.

The model has 1251 reactions, 1257 metabolites and 675 genes. Metabolites by compartment: inside 1140, outside 117.

Subsystems (reactions, genes):
- Metabolic pathways: 581, 442
- Biosynthesis of secondary metabolites: 224, 221
- Transporters pathway: 207, 112
- Reactions with no subsystem: 127, 176
- Spontaneous: 127, 3
- Microbial metabolism in diverse environments: 118, 115
- Drains pathway: 117, 0
- Biosynthesis of amino acids: 88, 103
- Biosynthesis of cofactors: 82, 79
- Purine metabolism: 69, 51
- Pyrimidine metabolism: 58, 35
- Carbon metabolism: 53, 66
- Cysteine and methionine metabolism: 36, 39
- Fatty acid biosynthesis: 35, 11
- Amino sugar and nucleotide sugar metabolism: 29, 31
- Fatty acid metabolism: 27, 10
- Galactose metabolism: 25, 33
- Folate biosynthesis: 21, 12
- Alanine, aspartate and glutamate metabolism: 20, 33
- Pyruvate metabolism: 20, 40
- Glycolysis / Gluconeogenesis: 20, 25
- Nicotinate and nicotinamide metabolism: 20, 15
- Pentose phosphate pathway: 19, 24
- Phenylalanine, tyrosine and tryptophan biosynthesis: 19, 21
- Aminoacyl-tRNA biosynthesis: 19, 23
- Starch and sucrose metabolism: 18, 23
- Lysine biosynthesis: 17, 21
- Glycine, serine and threonine metabolism: 17, 21
- Drug metabolism - other enzymes: 17, 13
- 2-Oxocarboxylic acid metabolism: 16, 15
- Peptidoglycan biosynthesis: 16, 14
- One carbon pool by folate: 16, 8
- Phenylpropanoid biosynthesis: 14, 3
- Methane metabolism: 13, 15
- Carbon fixation in photosynthetic organisms: 13, 16
- Carbon fixation pathways in prokaryotes: 12, 19
- Terpenoid backbone biosynthesis: 12, 13
- Betalain biosynthesis: 12, 0
- Arginine biosynthesis: 12, 27
- Fructose and mannose metabolism: 12, 16
- Metabolism of xenobiotics by cytochrome P450: 11, 3
- Pentose and glucuronate interconversions: 11, 10
- O-Antigen nucleotide sugar biosynthesis: 11, 13
- Selenocompound metabolism: 11, 8
- Histidine metabolism: 10, 10
- Glycerolipid metabolism: 10, 15
- Isoquinoline alkaloid biosynthesis: 10, 4
- Thiamine metabolism: 10, 8
- Glycerophospholipid metabolism: 10, 12
- Pantothenate and CoA biosynthesis: 10, 8
- Inositol phosphate metabolism: 9, 6
- Tyrosine metabolism: 9, 8
- Phenazine biosynthesis: 9, 2
- Degradation of aromatic compounds: 9, 5
- Glutathione metabolism: 9, 11
- Glyoxylate and dicarboxylate metabolism: 8, 11
- Drug metabolism - cytochrome P450: 7, 3
- Riboflavin metabolism: 7, 10
- Indole alkaloid biosynthesis: 7, 0
- Arginine and proline metabolism: 7, 4
- Streptomycin biosynthesis: 7, 7
- Cyanoamino acid metabolism: 6, 5
- Propanoate metabolism: 6, 15
- Monobactam biosynthesis: 6, 7
- Butanoate metabolism: 6, 7
- D-Glutamine and D-glutamate metabolism: 6, 20
- Sulfur metabolism: 6, 8
- Ubiquinone and other terpenoid-quinone biosynthesis: 5, 6
- Lipoic acid metabolism: 5, 3
- Biotin metabolism: 5, 4
- Citrate cycle (TCA cycle): 5, 10
- Vitamin B6 metabolism: 5, 2
- Nitrogen metabolism: 5, 9
- Valine, leucine and isoleucine biosynthesis: 4, 1
- Valine, leucine and isoleucine degradation: 4, 2
- Xylene degradation: 4, 3
- Primary bile acid biosynthesis: 4, 3
- Ascorbate and aldarate metabolism: 4, 1
- Taurine and hypotaurine metabolism: 4, 5
- Phosphonate and phosphinate metabolism: 4, 3
- Chlorocyclohexane and chlorobenzene degradation: 3, 0
- Glucosinolate biosynthesis: 3, 1
- Aminobenzoate degradation: 3, 2
- Phenylalanine metabolism: 3, 6
- Benzoate degradation: 3, 4
- Tropane, piperidine and pyridine alkaloid biosynthesis: 3, 4
- Chloroalkane and chloroalkene degradation: 3, 2
- Porphyrin and chlorophyll metabolism: 3, 2
- Retinol metabolism: 3, 2
- Polyketide sugar unit biosynthesis: 3, 3
- Tryptophan metabolism: 3, 3
- Biosynthesis of various secondary metabolites - part 2: 2, 6
- Novobiocin biosynthesis: 2, 4
- alpha-Linolenic acid metabolism: 2, 2
- Carbapenem biosynthesis: 2, 2
- Sphingolipid metabolism: 2, 4
- Neomycin, kanamycin and gentamicin biosynthesis: 2, 2
- D-Alanine metabolism: 2, 2
- Naphthalene degradation: 2, 2
- Limonene and pinene degradation: 2, 0
- Arachidonic acid metabolism: 2, 1
- Carotenoid biosynthesis: 2, 1
- Acarbose and validamycin biosynthesis: 2, 2
- Non enzymatic: 2, 1
- Aflatoxin biosynthesis: 1, 3
- Biosynthesis of type II polyketide products: 1, 0
- Dioxin degradation: 1, 2
- Monoterpenoid biosynthesis: 1, 0
- beta-Alanine metabolism: 1, 1
- Mannose type O-glycan biosynthesis: 1, 1
- Biosynthesis of vancomycin group antibiotics: 1, 1
- Caprolactam degradation: 1, 0
- Sesquiterpenoid and triterpenoid biosynthesis: 1, 1
- Steroid biosynthesis: 1, 1
- Steroid degradation: 1, 0
- Biosynthesis of various secondary metabolites - part 3: 1, 1
- Biosynthesis of various secondary metabolites - part 1: 1, 0
- C5-Branched dibasic acid metabolism: 1, 1
- Benzoxazinoid biosynthesis: 1, 2
- Lysine degradation: 1, 1
- Prodigiosin biosynthesis: 1, 1
- Penicillin and cephalosporin biosynthesis: 1, 2
- Biosynthesis of ansamycins: 1, 5
- Synthesis and degradation of ketone bodies: 1, 1
- Atrazine degradation: 1, 0
- Toluene degradation: 1, 1
- Nitrotoluene degradation: 1, 0